Path2Models BMID000000140630: Arachidonic acid metabolism
Organism: Streptococcus pyogenes MGAS15252
2 reactions and 1 gene.
The model assigns no subsystems; reactions are grouped by the KEGG pathway of their KEGG reaction, so a group may be only a fragment of its pathway. Arrows are two-way because the pipeline did not curate directions.

1. Glutathione: 15-HPETE oxidoreductase, EC 1.11.1.9
   15(S)-HPETE(1-) + 2 glutathione ⇌ glutathione disulfide(2-) + H2O + 15(S)-HETE(1-)  (intracellular)
   Genes: MGAS15252_0529

2. Glutathione: 5-HPETE oxidoreductase, EC 1.11.1.9
   2 glutathione + 5(S)-HPTE ⇌ glutathione disulfide(2-) + H2O + 5-hydroxy-6E,8Z,11Z,14Z-icosatetraenoate  (intracellular)
   Genes: MGAS15252_0529